A KEGG organism pathway
Organism: Escherichia coli O145:H28 RM13514 (EHEC) (Prokaryotes > Bacteria > Enterobacteria > Escherichia)
Derived from the reference map by orthology, which does not show that the pathway is active here.

## Interactions and regulation (reference wiring, genes placed by orthology)
* Key: -> activation, -| inhibition, => induced expression, =| repressed expression, --- binding, -+- dissociation, ..> indirect effect, -/- lost interaction, ... state change.
* Cobamide coenzyme -> sbm
* Cobamide coenzyme --- ygfD
* ygfD --- sbm

## Genes
* ygfD (ECRM13514_3778): putative periplasmic protein kinase ArgK-related GTPase of G3E family [K07588; EC 3.6.5.-]
* sbm (ECRM13514_3777): Methylmalonyl-CoA mutase [K01847; EC 5.4.99.2]
* metH (ECRM13514_5141): 5-methyltetrahydrofolate--homocysteine methyltransferase [K00548; EC 2.1.1.13]

This pathway is Cobalamin transport and metabolism - Escherichia coli O145:H28 RM13514 (EHEC).
KEGG pathway ecoo04980
Class: Organismal Systems > Digestive system
